lane122s000539_shovill (franciscozorrilla/soil_auxo): Glycine and Serine Metabolism
Organism: an organism or community that the file does not name
13 reactions and 15 genes.
The model file names no subsystems; reactions are grouped by the subsystem or pathway that their identifiers have in BiGG, VMH, KEGG or MetaCyc, so a group may be only a fragment of its pathway.

1. 4-hydroxy-L-threonine aldolase (4HTHRA)
   4-Hydroxy-L-threonine <=> Glycolaldehyde + Glycine  (cytosol)

2. Glycine hydroxymethyltransferase, reversible (GHMT2r), EC 2.1.2.1
   L-Serine + 5,6,7,8-Tetrahydrofolate <=> Glycine + H2O + 5,10-Methylenetetrahydrofolate  (cytosol)
   Genes: contig00002_99

3. Glycine C-acetyltransferase (GLYAT), EC 2.3.1.29, 2.3.1.37
   Acetyl-CoA + Glycine <=> L-2-Amino-3-oxobutanoate + Coenzyme A  (cytosol)
   Genes: contig00009_9

4. D-serine dehydrogenase (DSERDHr)
   Nicotinamide adenine dinucleotide phosphate + D-Serine <=> 2-Aminomalonate semialdehyde + H+ + Nicotinamide adenine dinucleotide phosphate - reduced  (cytosol)
   Genes: contig00049_18

5. L-serine dehydrogenase (LSERDHr), EC 1.1.1.276
   Nicotinamide adenine dinucleotide phosphate + L-Serine <=> 2-Aminomalonate semialdehyde + H+ + Nicotinamide adenine dinucleotide phosphate - reduced  (cytosol)
   Genes: contig00008_123 or contig00049_18

6. Glycerate kinase (GLYCK2), EC 2.7.1.165, 2.7.1.31
   ATP + (R)-Glycerate => D-Glycerate 2-phosphate + ADP + H+  (cytosol)
   Genes: contig00005_25

7. Phosphoglycerate dehydrogenase (PGCD), EC 1.1.1.95
   3-Phospho-D-glycerate + Nicotinamide adenine dinucleotide => 3-Phosphohydroxypyruvate + H+ + Nicotinamide adenine dinucleotide - reduced  (cytosol)
   Genes: contig00010_108 or contig00012_68

8. Phosphoserine transaminase (PSERT), EC 2.6.1.52
   3-Phosphohydroxypyruvate + L-Glutamate => 2-Oxoglutarate + O-Phospho-L-serine  (cytosol)
   Genes: contig00013_12

9. Phosphoserine phosphatase (L-serine) (PSP_L), EC 3.1.3.3
   H2O + O-Phospho-L-serine => Phosphate + L-Serine  (cytosol)
   Genes: contig00053_20

10. L-serine deaminase (SERD_L), EC 4.3.1.15, 4.3.1.17, 4.3.1.19
   L-Serine => Ammonium + Pyruvate  (cytosol)
   Genes: contig00003_223 and contig00003_224

11. Sarcosine oxidase (SARCOX), EC 1.5.3.1
   H2O + O2 + Sarcosine => Formaldehyde + Glycine + Hydrogen peroxide  (cytosol)
   Genes: contig00004_195 or contig00006_165

12. D-serine deaminase (SERD_D), EC 4.3.1.18
   D-Serine => Ammonium + Pyruvate  (cytosol)
   Genes: contig00005_118

13. L-threonine dehydrogenase (THRD), EC 1.1.1.103
   Nicotinamide adenine dinucleotide + L-Threonine => L-2-Amino-3-oxobutanoate + H+ + Nicotinamide adenine dinucleotide - reduced  (cytosol)
   Genes: contig00003_317